lane121s003979_bin.1.s (franciscozorrilla/soil_auxo): Fatty Acid Metabolism
Organism: an organism or community that the file does not name
3 reactions.
The model file names no subsystems; reactions are grouped by the subsystem or pathway that their identifiers have in BiGG, VMH, KEGG or MetaCyc, so a group may be only a fragment of its pathway.

1. Fatty acid oxidation (tetradecanoate) (FAO1)
   ATP + 7 CoA + 6 FAD + 6 H2O + 6 NAD+ + Tetradecanoate (n-C14:0) -> 7 Acetyl-CoA + AMP + 6 FADH2 + 6 H+ + 6 NADH + Diphosphate  (cytosol)
   MetaNetX MNXR99245

2. Fatty acid oxidation (octadecanoate) (FAO3)
   ATP + 9 CoA + 8 FAD + 8 H2O + 8 NAD+ + Octadecanoate (n-C18:0) -> 9 Acetyl-CoA + AMP + 8 FADH2 + 8 H+ + 8 NADH + Diphosphate  (cytosol)
   MetaNetX MNXR99259

3. PLCD
   H2O + Phosphatidyl 1D myo inositol -> 1,2-Diacyl-sn-glycerol (dihexadecanoyl, n-C16:0) + H+ + 1D-myo-Inositol 1-phosphate  (cytosol)
   MetaNetX MNXR102900